Aflatoxin biosynthesis in Bacteroides thetaiotaomicron (strain ATCC 29148 / DSM 2079 / NCTC 10582 / E50 / VPI-5482)
Subsystem of Path2Models BMID000000141726, a genome-scale metabolic model of Bacteroides thetaiotaomicron (strain ATCC 29148 / DSM 2079 / NCTC 10582 / E50 / VPI-5482). It holds 1 reaction and 2 genes.
The model assigns no subsystems; reactions are grouped by the KEGG pathway of their KEGG reaction, so a group may be only a fragment of its pathway. Arrows are two-way because the pipeline did not curate directions.

- H(+) + malonyl-CoA(5-) + ADP + phosphate <=> acetyl-CoA(4-) + ATP + bicarbonate in the intracellular. Acetyl-CoA:carbon-dioxide ligase (ADP-forming) (EC 6.4.1.2), encoded by BT_1449 or BT_1915. KEGG R00742.